# Cardiolipin Biosynthesis CL(14:0/i-17:0/22:0/a-25:0) (SMP0203881)

Organism: Homo sapiens
Category: Metabolite Pathway / Metabolic

## Description
Cardiolipin (CL) is an important component of the inner mitochondrial membrane where it constitutes about 20% of the total lipid composition. It is essential for the optimal function of numerous enzymes that are involved in mitochondrial energy metabolism (Wikipedia). Cardiolipin biosynthesis occurs mainly in the mitochondria, but there also exists an alternative synthesis route for CDP-diacylglycerol that takes place in the endoplasmic reticulum. This second route may supplement this pathway. All membrane-localized enzymes are coloured dark green in the image. First, dihydroxyacetone phosphate (or glycerone phosphate) from glycolysis is used by the cytosolic enzyme glycerol-3-phosphate dehydrogenase [NAD(+)] to synthesize sn-glycerol 3-phosphate. Second, the mitochondrial outer membrane enzyme glycerol-3-phosphate acyltransferase esterifies an acyl-group to the sn-1 position of sn-glycerol 3-phosphate to form 1-acyl-sn-glycerol 3-phosphate (lysophosphatidic acid or LPA). Third, the enzyme 1-acyl-sn-glycerol-3-phosphate acyltransferase converts LPA into phosphatidic acid (PA or 1,2-diacyl-sn-glycerol 3-phosphate) by esterifying an acyl-group to the sn-2 position of the glycerol backbone. PA is then transferred to the inner mitochondrial membrane to continue cardiolipin synthesis. Fourth, magnesium-dependent phosphatidate cytidylyltransferase catalyzes the conversion of PA into CDP-diacylglycerol. Fifth, CDP-diacylglycerol--glycerol-3-phosphate 3-phosphatidyltransferase synthesizes phosphatidylglycerophosphate (PGP). Sixth, phosphatidylglycerophosphatase and protein-tyrosine phosphatase dephosphorylates PGP to form phosphatidylglycerol (PG). Last, cardiolipin synthase catalyzes the synthesis of cardiolipin by transferring a phosphatidyl group from a second CDP-diacylglycerol to PG. It requires a divalent metal cation cofactor.

## References
PMID 16678169, PMID 21173190, PMID 22409430, PMID 16460752, PMID 24549054, PMID 7772607, PMID 14702039, PMID 17974005